Pseudomonas aeruginosa NCGM2 S1 (Bhagyasri20/ScRNA_seq), a genome-scale metabolic model of Pseudomonas aeruginosa: subsystems with one or two reactions
The model file names no subsystems; reactions are grouped by the subsystem or pathway that their identifiers have in BiGG, VMH, KEGG or MetaCyc, so a group may be only a fragment of its pathway.

Methane metabolism
1. Formate Dehydrogenase, EC 1.2.1.2
   Formate + NAD+ → CO2 + NADH  (cytosol)
   Genes: 1089456.5.peg.5920 or 1089456.5.peg.722 or 1089456.5.peg.723 or 1089456.5.peg.721 or 1089456.5.peg.5919

Tyr, Phe, Trp Biosynthesis
1. L-Phenylalanine, Tetrahydrobiopterin:Oxygen Oxidoreductase (4-Hydroxylating)
   O2 + L-phenylalanine + 5,6,7,8-tetrahydrobiopterin → 4a-hydroxytetrahydrobiopterin + L-tyrosine  (cytosol)
   Genes: 1089456.5.peg.1635

Nucleotides
1. Sulfate Adenylyltransferase, EC 2.7.7.4
   ATP-energy + H+ + Sulfate → 5-adenylyl sulfate(2-) + Diphosphate  (cytosol)
   Genes: 1089456.3.1149_10.peg or 1089456.3.1150_9.peg

Tetrahydrobiopterin
1. Tetrahydrobiopterin-4A-Carbinolamine Dehydratase
   4a-hydroxytetrahydrobiopterin → 6,7-dihydrobiopterin + H2O  (cytosol)
   Genes: 1089456.5.peg.1634
2. 6, 7-Dihydropteridine Reductase, EC 1.5.1.34
   6,7-dihydrobiopterin + H+ + NADH → NAD+ + 5,6,7,8-tetrahydrobiopterin  (cytosol)
   Genes: 1089456.5.peg.5930

Lipids
1. (S)-2-methylbutanoyl-CoA:oxygen 2,3-oxidoreductase, EC 1.3.99.2
   2 (R)2-methylbutyrylCoA + O2 → 2 2-methylcrotonoyl-CoA(4-) + 2 H2O  (cytosol)
   Genes: (1089456.5.peg.3904 or 1089456.5.peg.1858 or 1089456.5.peg.2043 or 1089456.5.peg.3600 or 1089456.5.peg.2403 or 1089456.5.peg.3321) or (1089456.5.peg.1644 or 1089456.5.peg.1160 or 1089456.5.peg.2504 or 1089456.5.peg.3551 or 1089456.5.peg.3184 or 1089456.5.peg.544)
2. Di-trans,poly-cis-Decaprenyl-diphosphate:isopentenyl-diphosphate
   7 Isopentenyl diphosphate + Trans,trans,cis-geranylgeranyl diphosphate → 7 Diphosphate + Undecaprenyl diphosphate  (cytosol)
   Genes: 1089456.5.peg.4764

Vitamins & Cofactor Biosynthesis
1. [acyl-carrier-protein] phosphodiesterase, EC 3.1.4.14
   Acyl carrier protein + H2O → Apoprotein [Acyl Carrier Protein] + H+ + Pantetheine 4-phosphate  (cytosol)
   Genes: 1089456.5.peg.1244

Lysine biosynthesis
1. N-acetyl-L,L-diaminopimelate deacetylase, EC 3.5.1.47
   H2O + N6-Acetyl-LL-2,6-diaminoheptanedioate ⇌ LL-2,6-Diaminoheptanedioate + Acetate  (cytosol)
   Genes: 1089456.3.6017_17.peg

Purine synthesis
1. Phosphoribosylglycinamide synthetase
   ATP-energy + Glycine + 5-Phospho-beta-D-ribosylamine → ADP + N1-(5-Phospho-D-ribosyl)glycinamide + H+ + phosphate  (cytosol)
   Genes: 1089456.3.673.peg
2. Phosphoribosylglycinamide formyltransferase, irreversible
   10-Formyltetrahydrofolate + N1-(5-Phospho-D-ribosyl)glycinamide → N2-Formyl-N1-(5-phospho-D-ribosyl)glycinamide + H+ + 5,6,7,8-Tetrahydrofolate  (cytosol)
   Genes: 1089456.3.1709_3.peg or 1089456.3.4859_4.peg or 1089456.3.4908_4.peg

Glycogen and sucrose metabolism
1. Glycogen synthase ADPGlc
   ADP alpha-D-glucoside(2-) + Glycogen(n-1) ⇌ ADP + Glycogen + H+  (cytosol)
   Genes: 1089456.5.peg.3127

TCA cycle
1. Pyruvate carboxylase, EC 6.4.1.1
   ATP-energy + Bicarbonate + Pyruvate → ADP + H+ + Oxaloacetate + phosphate  (cytosol)
   Genes: 1089456.5.peg.6189 or 1089456.5.peg.6188

Cofactor biosynthesis: Vitamin B12
1. Precorrin-8X methylmutase, EC 5.4.99.61
   H+ + Precorrin 8 → Hydrogenobyrinate  (cytosol)
   Genes: 1089456.3.3997_24.peg

Carbohydrates and related molecules
1. Formamidase, EC 3.5.1.49
   Formamide + H2O → Formate + Ammonium  (cytosol)

beta-Alanine metabolism
1. 4-Aminobutyraldehyde:nad[c]+ oxidoreductase
   4-Aminobutanal + H2O + NADP+ ⇌ 4-Aminobutanoate + 2 H+ + NADPH  (cytosol)
   Genes: 1089456.5.peg.6059 or 1089456.5.peg.2935 or 1089456.5.peg.3698 or 1089456.5.peg.228 or 1089456.5.peg.5816 or 1089456.5.peg.5205 or 1089456.5.peg.5380
2. B-alanine-pyruvate aminotransferase, EC 2.6.1.18
   Beta-alanine + Pyruvate ⇌ L-alanine + 3-oxopropanoate  (cytosol)
   Genes: 1089456.5.peg.139 or 1089456.5.peg.728 or 1089456.5.peg.6061 or 1089456.5.peg.230 or 1089456.5.peg.315

Alternate Carbon
1. Trans-aconitate methyltransferase, EC 2.1.1.144
   Trans-aconitate + S-Adenosyl-L-methionine → E-3-carboxy-2-pentenedioate 6-methyl ester + S-Adenosyl-L-homocysteine  (cytosol)
   Genes: 1089456.5.peg.3565

Pyruvate Met
1. Acylphosphatase (2), EC 3.6.1.7
   Acetyl phosphate + H2O → Acetate + H+ + phosphate  (cytosol)
   Genes: 1089456.5.peg.1723

One carbon pool by folate
1. Glycine cleavage complex, EC 2.1.2.10
   S-Aminomethyldihydrolipoylprotein + 5,6,7,8-Tetrahydrofolate → Dihydrolipolprotein + 5,10-Methylenetetrahydrofolate + Ammonium  (cytosol)
   Genes: (1089456.5.peg.4324 or 1089456.5.peg.3442 or 1089456.5.peg.5957) and (1089456.5.peg.5958 or 1089456.5.peg.3437)

Purine metabolism
1. Guanosine ribohydrolase, EC 3.2.2.1, 3.2.2.8
   Guanosine + H2O → Guanine + D-ribose  (cytosol)
   Genes: 1089456.5.peg.151
2. Nucleoside-Diphosphate Kinase (ATP:IDP), EC 2.7.4.6
   ATP-energy + IDP(3-) ⇌ ADP + ITP(3-)  (cytosol)
   Genes: 1089456.5.peg.4976

Amino acids and related molecules
1. Histidinol-phosphate aminotransferase (EC 2.6.1.9)
   2-Oxoglutarate + L-Histidinol phosphate ⇌ L-glutamate + 3-(Imidazol-4-yl)-2-oxopropyl phosphate  (cytosol)
   Genes: 1089456.3.1145_9.peg
2. 3 hydroxyisobutyrate dehydrogenase
   3-hydroxy-2-methylpropanoate + NAD+ → 2-methyl-3-oxopropanoate + H+ + NADH  (cytosol)
   Genes: (1089456.5.peg.4676 or 1089456.5.peg.1457) or (1089456.5.peg.2619 or 1089456.5.peg.4701 or 1089456.5.peg.6138 or 1089456.5.peg.4120 or 1089456.5.peg.5928 or 1089456.5.peg.2501)

Gluconeogenesis
1. Pyruvate dehydrogenase (dihydrolipoamide) reversible, EC 2.3.1.12, 2.3.1.168
   S-Acetyldihydrolipoamide + CoA ⇌ Acetyl-CoA + Dihydrolipoamide  (cytosol)
   Genes: 1089456.5.peg.5341 or 1089456.5.peg.502

Other Amino Acid Metabolism
1. Amidase, EC 3.5.1.4
   Acetamide + H2O → Acetate + Ammonium  (cytosol)
   Genes: 1089456.5.peg.321 or 1089456.5.peg.1119 or 1089456.5.peg.4709 or 1089456.5.peg.4479
2. Choline dehydrogenase, EC 1.1.1, 1.1.1.1
   Choline + NAD+ → Betaine aldehyde + H+ + NADH  (cytosol)
   Genes: 1089456.5.peg.6122 or 1089456.5.peg.4822 or 1089456.5.peg.3079 or 1089456.5.peg.5289

Styrene degradation
1. Amidase, EC 3.5.1.4
   Acrylamide + H2O → Acrylate + Ammonium  (cytosol)
   Genes: 1089456.5.peg.321 or 1089456.5.peg.1119 or 1089456.5.peg.4709 or 1089456.5.peg.4479

Aminobenzoate degradation
1. Acylamide aminohydrolase
   Benzamide + H2O → Benzoate + Ammonium  (cytosol)
   Genes: 1089456.5.peg.321 or 1089456.5.peg.1119 or 1089456.5.peg.4709 or 1089456.5.peg.4479
2. 4-Nitrophenyl phosphate phosphohydrolase
   H2O + 4-nitrophenyl phosphate(2-) → H+ + phosphate + 4-nitrophenolate  (cytosol)
   Genes: 1089456.5.peg.4403

Heme synthesis
1. Uroporphyrinogen decarboxylase (uroporphyrinogen I)
   4 H+ + Uroporphyrinogeni → 4 CO2 + Coproporphyrinogen I  (cytosol)
   Genes: 1089456.5.peg.482
2. Ferrochelatase, Cytosol
   Fe2+ + Protoporphyrin → 2 H+ + Protoheme  (cytosol)
   Genes: 1089456.5.peg.928

UREA CYCLE
1. Urease, EC 3.5.1.5
   2 H+ + H2O + Urea → CO2 + 2 Ammonium  (cytosol)
   Genes: (1089456.5.peg.665 and 1089456.5.peg.636 and 1089456.5.peg.635 and 1089456.5.peg.637) or (1089456.5.peg.662 and 1089456.5.peg.664 and 1089456.5.peg.661)
2. Acetylornithine deacetylase, reversible
   N(2)-acetyl-L-ornithine + H2O ⇌ Acetate + L-Ornithine  (cytosol)
   Genes: 1089456.3.350_14.peg or 1089456.3.5636.peg

Ubiquinone Biosynthesis
1. URFGTT, EC 2.1.1.163, 2.1.1.201
   2-Octaprenyl-6-methoxy-1,4-benzoquinone + S-Adenosyl-L-methionine → 2-Octaprenyl-3-methyl-6-methoxy-1,4-benzoquinone + S-Adenosyl-L-homocysteine + H+  (cytosol)
   Genes: 1089456.3.450_13.peg

Pyrimidine metabolism
1. DCTP deaminase, EC 3.5.4.13
   CTP + H+ + H2O → Ammonium + UTP  (cytosol)
   Genes: 1089456.5.peg.4601

Riboflavin metabolism
1. GTP cyclohydrolase II
   GTP + 3 H2O → 2,5-Diamino-6-hydroxy-4-(5-phosphoribosylamino)-pyrimidine + Formate + 2 H+ + Diphosphate  (cytosol)
   Genes: 1089456.3.5225.peg or 1089456.3.5232_6.peg
2. Diaminohydroxyphosphoribosylaminopyrimidine deaminase
   2,5-Diamino-6-hydroxy-4-(5-phosphoribosylamino)-pyrimidine + H+ + H2O → 5-Amino-6-(5-phosphoribosylamino)uracil + Ammonium  (cytosol)
   Genes: 1089456.5.peg.5241 and 1089456.5.peg.5241

Cholesterol metabolism
1. Farnesyltranstransferase, EC 2.5.1.29
   Farnesyl diphosphate + Isopentenyl diphosphate + H+ → 2-trans,6-trans,10-trans-geranylgeranyl diphosphate(3-) + Diphosphate  (cytosol)
   Genes: (1089456.5.peg.1023 or 1089456.5.peg.5228) or (1089456.5.peg.1023 or 1089456.5.peg.5228)

N-Glycan biosynthesis
1. Farnesyltranstransferase (Trans, Trans, Cis-Geranylgeranyl Diphosphate-Generating), EC 2.5.1.-
   Farnesyl diphosphate + Isopentenyl diphosphate → Diphosphate + Trans,trans,cis-geranylgeranyl diphosphate  (cytosol)
   Genes: 1089456.5.peg.4764

Galactose metabolism
1. UTP-Glucose-1-Phosphate Uridylyltransferase
   D-Glucose 1-phosphate + H+ + UTP ⇌ Diphosphate + UDPglucose  (cytosol)
   Genes: 1089456.5.peg.2976

Peptidoglycan biosynthesis
1. Glutamine synthetase (uaagmda), EC 6.3.1.2
   ATP-energy + Ammonium + Undecaprenyl-diphospho-N-acetylmuramoyl-(N-acetylglucosamine)-L-ala-D-glu-meso-2,6-diaminopimeloyl-D-ala-D-ala → ADP + H+ + phosphate + Undecaprenyl-diphospho-N-acetylmuramoyl-(N-acetylglucosamine)-L-alanyl-D-glutaminyl-meso-2,6-diaminopimeloyl-D-alanyl-D-alanine  (cytosol)
   Genes: 1089456.5.peg.394

Alternate Carbon and Nitrogen source, Dipeptide Metabolism
1. Hydrolysis of Glycylphenylalanine, EC 3.4.11.2, 3.4.13
   Glycylphenylalanine + H2O ⇌ Glycine + L-phenylalanine  (cytosol)
   Genes: 1089456.5.peg.4191 or (1089456.5.peg.3780 or 1089456.5.peg.4769) or 1089456.5.peg.5001

Teichoic acid biosynthesis
1. Trans-hexaprenyltranstransferase, EC 2.5.1.-
   All-trans-Hexaprenyl diphosphate + Isopentenyl diphosphate → All-trans-Heptaprenyl diphosphate + Diphosphate  (cytosol)
   Genes: 1089456.5.peg.1023 or 1089456.5.peg.5228

Nucleotides and nucleic acids
1. NAD kinase (dTTP), EC 2.7.1.23
   DTTP + NAD+ → DTDP + H+ + NADP+  (cytosol)
   Genes: 1089456.5.peg.4196

Pyrimidine synthesis
1. Orotidine-5'-phosphate pyrophosphate phosphoribosyltransferase
   Orotate + 5-Phospho-alpha-D-ribose 1-diphosphate → Orotidine 5-phosphate + Diphosphate  (cytosol)
   Genes: 1089456.3.6071_13.peg

CoA Biosynthesis
1. Phosphopantothenate-Cysteine Ligase, EC 6.3.2, 6.3.2.5
   D-4-Phosphopantothenate + ATP-energy + L-cysteine → N-((R)-4-Phosphopantothenoyl)-L-cysteine + AMP + Diphosphate  (cytosol)
   Genes: 1089456.5.peg.6068

ROS Detoxification
1. Superoxide Dismutase, EC 1.15.1.1
   2 H+ + 2 Superoxide → Hydrogen peroxide + O2  (cytosol)
   Genes: 1089456.5.peg.1126 or 1089456.5.peg.1230
2. Hydrogen-Peroxide:Hydrogen-Peroxide Oxidoreductase Ec:1.11.1.6
   2 Hydrogen peroxide → 2 H2O + O2  (cytosol)
   Genes: 1089456.5.peg.1810 or 1089456.5.peg.974 or 1089456.5.peg.975 or 1089456.5.peg.3107 or 1089456.5.peg.5467 or 1089456.5.peg.2839

Cofactor and Prosthetic Group Metabolism
1. Hydrogen peroxide reductase (thioredoxin), EC 1.11.1.15, 1.11.1.16
   Hydrogen peroxide + Reduced thioredoxin → 2 H2O + Oxidized thioredoxin  (cytosol)
   Genes: 1089456.5.peg.1620 or 1089456.5.peg.5985

Aminosugars metabolism
1. UDP-N-Acetylglucosamine 4-Epimerase, EC 5.1.3.2, 5.1.3.7
   UDP-N-acetyl-alpha-D-glucosamine(2-) ⇌ UDP-N-acetyl-D-galactosamine(2-)  (cytosol)
   Genes: 1089456.5.peg.5254

Aminosugar metabolism
1. UDP-N-acetylglucosamine 1-carboxyvinyltransferase (EC 2.5.1.7)
   Phosphoenolpyruvate + UDP-N-acetyl-alpha-D-glucosamine(2-) ⇌ phosphate + UDP-N-acetyl-3-O-(1-carboxyvinyl)-D-glucosamine  (cytosol)
   Genes: 1089456.5.peg.1144

Nicotinate and nicotinamide metabolism
1. NAPRTase, EC 2.4.2.11
   H+ + Nicotinate + 5-Phospho-alpha-D-ribose 1-diphosphate → Nicotinate-D-ribonucleotide + Diphosphate  (cytosol)
   Genes: 1089456.5.peg.1220 or 1089456.5.peg.608

Phosphonate and phosphinate metabolism
1. 2 aminoethylphosphonate pyruvate transaminase
   Pyruvate + 2-Aminoethylphosphonate → L-alanine + Phosphonoacetaldehyde + H+  (cytosol)
   Genes: 1089456.5.peg.2176

Alternate Carbon and Nitrogen source, Amines and Polyamines Metabolism
1. Choline sulfate sulfohydrolase, EC 3.1.6.6
   Choline sulfate + H2O → Choline + H+ + Sulfate  (cytosol)
   Genes: 1089456.5.peg.30
2. Betaine-aldehyde dehydrogenase, EC 1.2.1.8
   Betaine aldehyde + H2O + NADP+ → Glycine betaine + 2 H+ + NADPH  (cytosol)
   Genes: 1089456.5.peg.6123

4 hydroxyphenylacetate catabolism
1. 3,4-dihydroxyphenylacetate 2,3-dioxygenase, EC 1.13.11.15
   (3,4-dihydroxyphenyl)acetate + O2 → 5-Carboxymethyl-2-hydroxymuconate semialdehyde + H+  (cytosol)
   Genes: 1089456.5.peg.5310

Fatty acid activation
1. Fatty-Acid- Coenzyme A Ligase (Hexadecenoate)
   ATP-energy + CoA + Hexadecenoate (n-C16:1) ⇌ AMP + Palmitoleyl-CoA(4-) + Diphosphate  (cytosol)
   Genes: 1089456.5.peg.3556 or 1089456.5.peg.4439 or 1089456.5.peg.3994 or 1089456.5.peg.2071 or 1089456.5.peg.4407 or 1089456.5.peg.2490 or 1089456.5.peg.4408 or 1089456.5.peg.5031

Glycine, serine and threonine metabolism
1. Glycine-cleavage complex, EC 1.4.4.2
   Glycine + H+ + Lipoylprotein → S-Aminomethyldihydrolipoylprotein + CO2  (cytosol)
   Genes: 1089456.5.peg.5956 or 1089456.5.peg.3441
2. Betaine-aldehyde dehydrogenase, EC 1.2.1.8
   Betaine aldehyde + H2O + NAD+ → Glycine betaine + 2 H+ + NADH  (cytosol)
   Genes: 1089456.5.peg.6123

Methylglyoxal Metabolism
1. Hydroxyacylglutathione Hydrolase, EC 3.1.2.6
   H2O + (R)-S-lactoylglutathionate(1-) → Reduced glutathione + H+ + D-lactate  (cytosol)
   Genes: 1089456.5.peg.2703
2. Lactoylglutathione Lyase, EC 4.4.1.5
   Reduced glutathione + Methylglyoxal → (R)-S-lactoylglutathionate(1-)  (cytosol)
   Genes: 1089456.5.peg.1365 or 1089456.5.peg.1074 or 1089456.5.peg.403 or 1089456.5.peg.4629

Inositol phosphate metabolism
1. Myo-Inositol 3-Phosphatase, EC 3.1.3.25
   H2O + 1D-myo-inositol 3-phosphate(2-) → Myo-inositol + phosphate  (cytosol)
   Genes: 1089456.5.peg.4987
2. Myo-Inositol 4-Phosphatase, EC 3.1.3.25
   H2O + 1D-myo-inositol 4-phosphate(2-) → Myo-inositol + phosphate  (cytosol)
   Genes: 1089456.5.peg.4987

Inositol Metabolism
1. Methylmalonate-semialdehyde dehydrogenase (malonic semialdehyde), EC 1.2.1, 1.2.1.18, 1.2.1.27
   CoA + 3-oxopropanoate + NAD+ → Acetyl-CoA + CO2 + NADH  (cytosol)
   Genes: 1089456.5.peg.1461 or 1089456.5.peg.137 or 1089456.5.peg.4677

aminophosphonate metabolism
1. Phosphonoacetaldehyde hydrolase
   H2O + Phosphonoacetaldehyde → Acetaldehyde + phosphate  (cytosol)
   Genes: 1089456.5.peg.2177

LIPOATE METABOLISM
1. RE1944, EC 2.7.7.63, 6.3.1.20
   ATP-energy + Lipoate ⇌ Lipoyl-Adenosine-5-Monophosphate + Diphosphate  (cytosol)
   Genes: 1089456.5.peg.1314

Thiamine metabolism
1. Glycine oxidase
   Glycine + O2 → Hydrogen peroxide + Iminoglycine  (cytosol)
   Genes: 1089456.3.1039.peg
2. GLYO1
   Glycine + H2O + O2 → Glyoxylate + Hydrogen peroxide + Ammonium  (cytosol)
   Genes: 1089456.5.peg.1043

Cofactor and Prosthetic Group Biosynthesis, Porphyrin and Chlorophyll Metabolism
1. Cobaltochelatase, EC 6.6.1.2
   ATP-energy + Co2+ + H2O + Hydrogenobyrinate a,c diamide → ADP + Cob(II)yrinate a,c diamide + 3 H+ + phosphate  (cytosol)
   Genes: 1089456.3.4035_47.peg or 1089456.3.4036_48.peg or 1089456.3.4039_49.peg

Lysine degradation
1. L-pipecolate dehydrogenase (1.5.99.3), reversible
   L-pipecolic acid + FAD ⇌ FADH2 + 1-piperideine-6-carboxylate  (cytosol)
   Genes: 1089456.5.peg.1867

Central Metabolism
1. 3-oxoacid CoA-transferase (Succinyl-CoA: acetoacetate), EC 2.8.3.5
   Acetoacetate + Succinyl-CoA → Acetoacetyl-CoA + Succinate  (cytosol)